One subsystem of eciSM966_batch (ecModels, model), a genome-scale metabolic model of an organism that the file does not name: 13 reactions and 11 genes.

1. pyruvate:pyruvate acetaldehydetransferase (decarboxylating); (arm)
   H+ + 2 pyruvate -> pmet_r_0970  (mitochondrion)
   Genes: ILV2 [KLMA_30105] or ILV6 [KLMA_30148]

2. pyruvate:pyruvate acetaldehydetransferase (decarboxylating); (No1)
   3.4507e-05 prot_W0T7M0 [cytoplasm] + pmet_r_0970 [mitochondrion] -> 2-acetyllactic acid [mitochondrion] + CO2 [mitochondrion]
   Genes: ILV2 [KLMA_30105]

3. pyruvate:pyruvate acetaldehydetransferase (decarboxylating); (No2)
   3.4507e-05 prot_W0T8S2 [cytoplasm] + pmet_r_0970 [mitochondrion] -> 2-acetyllactic acid [mitochondrion] + CO2 [mitochondrion]
   Genes: ILV6 [KLMA_30148]

4. 5,10-Methylenetetrahydrofolate:3-methyl-2-oxobutanoate hydroxymethyltransferase (No1)
   3-methyl-2-oxobutanoate [mitochondrion] + 5,10-methylenetetrahydrofolate [mitochondrion] + 2 H+ [mitochondrion] + H2O [mitochondrion] + 0.00035476 prot_W0T6K8 [cytoplasm] -> 2-dehydropantoate [mitochondrion] + THF [mitochondrion]
   Genes: ECM31 [KLMA_10804]

5. ATP:pantothenate 4'-phosphotransferase (No1)
   (R)-pantothenate + ATP + 2 H+ + 0.00013103 prot_W0T3N4 -> (R)-4-phosphopantothenic acid + ADP  (cytoplasm)
   Genes: CAB1 [KLMA_10036]

6. (R)-4'-Phosphopantothenate:L-cysteine ligase (No1)
   (R)-4-phosphopantothenic acid + ATP + L-cysteine + 0.00049603 prot_W0TJU3 -> AMP + diphosphate + 4 H+ + N-[(R)-4-phosphonopantothenoyl]-L-cysteine  (cytoplasm)
   Genes: CAB2 [KLMA_80113]

7. N-[(R)-4'-Phosphopantothenoyl]-L-cysteine carboxy-lyase, EC 4.1.1.36
   H+ + N-[(R)-4-phosphonopantothenoyl]-L-cysteine -> CO2 + pantetheine 4-phosphate  (cytoplasm)
   Genes: CAB3 [KLMA_60162] or VHS3 [KLMA_30254]

8. ATP:pantetheine-4'-phosphate adenylyltransferase (No1)
   ATP + H+ + pantetheine 4-phosphate + 6.109e-05 prot_W0TI58 -> 3-dephospho-CoA + diphosphate  (cytoplasm)
   Genes: CAB4 [KLMA_80200]

9. Dephospho-CoA nucleotidohydrolase, EC 3.6.1.9
   3-dephospho-CoA + H2O -> AMP + 2 H+ + pantetheine 4-phosphate  (cytoplasm)
   Genes: NPP1 [KLMA_10559]

10. ATP:dephospho-CoA 3'-phosphotransferase (No1)
   3-dephospho-CoA + ATP + 0.005775 prot_W0TC58 -> ADP + CoA + H+  (cytoplasm)
   Genes: CAB5 [KLMA_50578]

11. (R)-4'-Phosphopantothenate:L-cysteine ligase (No1)
   (R)-4-phosphopantothenic acid + CTP + L-cysteine + 0.00052411 prot_W0TJU3 -> CMP + diphosphate + 4 H+ + N-[(R)-4-phosphonopantothenoyl]-L-cysteine  (cytoplasm)
   Genes: CAB2 [KLMA_80113]

12. (R)-Pantoate:NADP+ 2-oxidoreductase (No1)
   (R)-pantoate + NADP(+) + 7.3099e-05 prot_W0T8X9 -> 2-dehydropantoate + H+ + NADPH  (cytoplasm)
   Genes: PAN5 [KLMA_30545]

13. (R)-Pantoate:NADP+ 2-oxidoreductase (reversible) (No1)
   2-dehydropantoate + H+ + NADPH + 1.1111e-05 prot_W0T8X9 -> (R)-pantoate + NADP(+)  (cytoplasm)
   Genes: PAN5 [KLMA_30545]

Subsystem: Pantothenate and CoA biosynthesis